Starch and sucrose metabolism in Ligilactobacillus salivarius
Subsystem of Lactobacillus salivarius strain gul1 (Tjmoutinho/Lactobacillus), a genome-scale metabolic model of Ligilactobacillus salivarius. It holds 6 reactions and 7 genes.
The model file names no subsystems; reactions are grouped by the subsystem or pathway that their identifiers have in BiGG, VMH, KEGG or MetaCyc, so a group may be only a fragment of its pathway.

- ATP + Glucose-1-phosphate <=> PPi + ADPglucose in the cytosol. ATP:alpha-D-glucose-1-phosphate adenylyltransferase (EC 2.7.7.27), encoded by 1624__SBML_DOT9SBML_DOT__peg_._105 and 1624__SBML_DOT9SBML_DOT__peg_._106.
- Phosphate + TRHL <=> D-Glucose + beta-D-Glucose 1-phosphate in the cytosol. alpha,alpha-Trehalose:orthophosphate beta-D-glucosyltransferase (EC 2.4.1.64), encoded by 1624__SBML_DOT9SBML_DOT__peg_._93.
- Phosphate + Maltose <=> D-Glucose + beta-D-Glucose 1-phosphate in the cytosol. Maltose:phosphate 1-beta-D-glucosyltransferase (EC 2.4.1.8), encoded by 1624__SBML_DOT9SBML_DOT__peg_._93.
- H2O + Trehalose 6-phosphate <=> D-Glucose + D-glucose-6-phosphate in the cytosol. alpha,alpha-Trehalose-6-phosphate phosphoglucohydrolase (EC 3.2.1.122, 3.2.1.93), encoded by 1624__SBML_DOT9SBML_DOT__peg_._318 or 1624__SBML_DOT9SBML_DOT__peg_._513.
- beta-D-Glucose 1-phosphate <=> beta-D-Glucose 6-phosphate in the cytosol. beta-D-Glucose 1-phosphate 1,6-phosphomutase (EC 5.4.2.6), encoded by 1624__SBML_DOT9SBML_DOT__peg_._92 or 1624__SBML_DOT9SBML_DOT__peg_._92.
- H+ + Glucose-1-phosphate + 1,3-Bisphospho-D-glycerate <=> 3-Phosphoglycerate + alpha-D-glucose-1,6-biphosphate in the cytosol. 3-phospho-D-glyceroyl-phosphate:alpha-D-glucose-1-phosphate 6-phosphotransferase (EC 2.7.1.106), encoded by 1624__SBML_DOT9SBML_DOT__peg_._1613.